Pathway: Biosynthesis of various plant secondary metabolites - Mycobacterium intracellulare subsp. chimaera
KEGG pathway mchi00999
Organism: Mycobacterium intracellulare subsp. chimaera (Prokaryotes > Bacteria > Actinomycetota > Mycobacterium)
The steps and any description are KEGG's general ones. This genome's genes are matched to them by orthology.
Class: Metabolism > Biosynthesis of other secondary metabolites

## Reactions
- L-Methionine => S-Adenosyl-L-methionine. Orthophosphate + Diphosphate + S-Adenosyl-L-methionine <=> ATP + L-Methionine + H2O (R00177, EC 2.5.1.6). Catalysed by S-adenosylmethionine synthetase: AN480_16940.
- cis-beta-D-Glucosyl-2-hydroxycinnamate => cis-2-Hydroxycinnamate. cis-beta-D-Glucosyl-2-hydroxycinnamate + H2O <=> cis-2-Hydroxycinnamate + D-Glucose (R04998, EC 3.2.1.21). Catalysed by beta-glucosidase: AN480_25510.
